A KEGG organism pathway
Organism: Pseudomonas sp. NS1(2017) (Prokaryotes > Bacteria > other Gammaproteobacteria > Pseudomonas)
Genes are placed on KEGG's reference pathway by orthology. The organism may not use every step.
Only part of this genome's gene assignments is listed here.

[Reactions]
- Succinate + Quinone => Fumarate + Hydroquinone. Quinone + Succinate <=> Hydroquinone + Fumarate (R02164, EC 1.3.5.1). Catalysed by succinate dehydrogenase flavoprotein subunit: CI807_16090; succinate dehydrogenase iron-sulfur subunit: sdhB (CI807_16095); succinate dehydrogenase cytochrome b subunit: sdhC (CI807_16080); succinate dehydrogenase membrane anchor subunit: sdhD (CI807_16085).
- Ubiquinone + NADH + H+ => Ubiquinol + NAD+. Ubiquinone + NADH + H+ + 4 H+ <=> Ubiquinol + NAD+ + 4 H+ (R11945, EC 7.1.1.2). Catalysed by NADH-quinone oxidoreductase subunit A: CI807_18155; NADH-quinone oxidoreductase subunit B: CI807_18150; NADH-quinone oxidoreductase subunit E: CI807_18140; NADH-quinone oxidoreductase subunit F: CI807_18135; NADH-quinone oxidoreductase subunit G: CI807_18130; NADH-quinone oxidoreductase subunit H: CI807_18125; NADH-quinone oxidoreductase subunit I: CI807_18120; NADH-quinone oxidoreductase subunit J: CI807_18115; NADH-quinone oxidoreductase subunit K: CI807_18110; NADH-quinone oxidoreductase subunit L: CI807_18105; NADH-quinone oxidoreductase subunit M: CI807_18100; NADH-quinone oxidoreductase subunit N: CI807_18095; NADH-quinone oxidoreductase subunit C/D: CI807_18145.

[Other genes on the map]
- ccoN (CI807_22705): (GenBank) cytochrome-c oxidase, cbb3-type subunit I [K00404; EC 7.1.1.9]
- ccoO (CI807_28985): cytochrome c oxidase cbb3-type subunit II [K00405]
- ccoO (CI807_29005): cytochrome c oxidase cbb3-type subunit II [K00405]
- ccoP (CI807_28995): cytochrome c oxidase cbb3-type subunit III [K00406]
- ccoP (CI807_29015): cytochrome c oxidase cbb3-type subunit III [K00406]
- petA (CI807_11130): (GenBank) ubiquinol-cytochrome c reductase iron-sulfur subunit [K00411; EC 7.1.1.8]
- CI807_02155: cytochrome ubiquinol oxidase subunit I [K00425; EC 7.1.1.7]
- cydB (CI807_02150): (GenBank) cytochrome d ubiquinol oxidase subunit II [K00426; EC 7.1.1.7]
- ppk1 (CI807_05265): (GenBank) polyphosphate kinase 1 [K00937; EC 2.7.4.1]
- CI807_02670: inorganic diphosphatase [K01507; EC 3.6.1.1]
- atpA (CI807_06375): (GenBank) F0F1 ATP synthase subunit alpha [K02111; EC 7.1.2.2, 7.2.2.1]
- atpD (CI807_06365): (GenBank) F0F1 ATP synthase subunit beta [K02112; EC 7.1.2.2, 7.2.2.1]
- CI807_06370: F0F1 ATP synthase subunit gamma [K02115]
- CI807_00600: protoheme IX farnesyltransferase [K02257; EC 2.5.1.141]
- CI807_06785: protoheme IX farnesyltransferase [K02257; EC 2.5.1.141]
- CI807_06755: cytochrome c oxidase assembly protein [K02258]
- CI807_06780: cytochrome B [K02259; EC 1.17.99.9]
- ctaD (CI807_06750): (GenBank) cytochrome c oxidase subunit I [K02274; EC 7.1.1.9]
- coxB (CI807_06745): (GenBank) cytochrome c oxidase subunit II [K02275; EC 7.1.1.9]
- CI807_06760: cytochrome c oxidase subunit 3 [K02276; EC 7.1.1.9]
- cyoA (CI807_00620): (GenBank) ubiquinol oxidase subunit II [K02297; EC 7.1.1.3]
- cyoB (CI807_00615): (GenBank) cytochrome o ubiquinol oxidase subunit I [K02298; EC 7.1.1.3]
- cyoD (CI807_00605): cytochrome o ubiquinol oxidase subunit IV [K02300]
- CI807_10755: NAD(P)/FAD-dependent oxidoreductase [K03885; EC 1.6.5.9]
- CI807_18800: FAD-dependent oxidoreductase [K03885; EC 1.6.5.9]
- ppk2 (CI807_23085): (GenBank) polyphosphate kinase 2 [K22468; EC 2.7.4.34]

This pathway is Oxidative phosphorylation - Pseudomonas sp. NS1(2017).
KEGG pathway psns00190
Class: Metabolism > Energy metabolism

[Modules complete in this genome]
- Cytochrome c oxidase, cbb3-type (M00156)
- NADH:quinone oxidoreductase, prokaryotes (M00144)
- Succinate dehydrogenase, prokaryotes (M00149)
- Cytochrome bc1 complex respiratory unit (M00151)
- Cytochrome c oxidase, prokaryotes (M00155)
- F-type ATPase, prokaryotes and chloroplasts (M00157)
